m9-EX_fru_e10.0Context_Model (extrevaro/e-merlin), a genome-scale metabolic model of Escherichia coli str. K-12 substr. MG1655: subsystems with one or two reactions
The model file names no subsystems; reactions are grouped by the subsystem or pathway that their identifiers have in BiGG, VMH, KEGG or MetaCyc, so a group may be only a fragment of its pathway.

1. 3-oxoadipyl-CoA thiolase, EC 2.3.1.16, 2.3.1.174
   Coenzyme A + 3-Oxoadipyl-CoA → Acetyl-CoA + Succinyl-CoA  (cytosol)
   Genes: paaJ
Subsystem: Benzoate degradation

1. Catalase, EC 1.11.1.21, 1.11.1.6
   2 Hydrogen peroxide → 2 H2O + O2  (cytosol)
   Genes: katE or katG Closed in the default model.
Subsystem: ROS Detoxification

1. Betaine-aldehyde dehydrogenase, EC 1.2.1.8
   Betaine aldehyde + H2O + Nicotinamide adenine dinucleotide → Glycine betaine + 2 H+ + Nicotinamide adenine dinucleotide - reduced  (cytosol)
   Genes: betB
Subsystem: Glycine, serine and threonine metabolism

1. Betaine-aldehyde dehydrogenase, EC 1.2.1.8
   Betaine aldehyde + H2O + Nicotinamide adenine dinucleotide phosphate → Glycine betaine + 2 H+ + Nicotinamide adenine dinucleotide phosphate - reduced  (cytosol)
   Genes: betB
Subsystem: Alternate Carbon and Nitrogen source, Amines and Polyamines Metabolism

1. HCO3 equilibration reaction, EC 4.2.1.1
   CO2 + H2O ⇌ H+ + Bicarbonate  (cytosol)
   Genes: can or cynT
Subsystem: Butanoate metabolism

1. Selenophosphate synthase, EC 2.7.9.3
   ATP C10H12N5O13P3 + H2O + Selenide → AMP C10H12N5O7P + Phosphate + Selenophosphate  (cytosol)
   Genes: selD
Subsystem: Selenoamino acid metabolism